AGORA2 Intestinimonas nov ERR1022454: Arginine and proline metabolism
Organism: Intestinimonas nov ERR1022454
13 reactions and 15 genes.
Reactions are grouped by the subsystem they have in other AGORA2 strains.

1. 5-deoxyadenosine nuclosidase
   5-Deoxyadenosine + Water => 5-deoxyribose + Adenine  (cytoplasm)

2. acetylornithine transaminase, EC 2.6.1.11
   N(2)-acetyl-L-ornithine + 2-Oxoglutarate <=> 2-acetamido-5-oxopentanoate + L-glutamate  (cytoplasm)
   Genes: ERR1022454.contigs.RAST.CDS.2750
   MetaNetX MNXR30610

3. glutamate 5-kinase, EC 2.7.2.11
   ATP + L-glutamate => ADP + L-Glutamate 5-phosphate  (cytoplasm)
   Genes: ERR1022454.contigs.RAST.CDS.2392
   MetaNetX MNXR32778

4. Glutamate-5-semialdehyde dehydrogenase, reversible, EC 1.2.1.41
   L-Glutamate 5-phosphate + proton + Nicotinamide adenine dinucleotide phosphate - reduced <=> L-Glutamate 5-semialdehyde + Nicotinamide adenine dinucleotide phosphate + hydrogenphosphate  (cytoplasm)
   Genes: ERR1022454.contigs.RAST.CDS.2391
   MetaNetX MNXR2454

5. ornithine transacetylase, EC 2.3.1.35
   N(2)-acetyl-L-ornithine + L-glutamate <=> N-acetyl-L-glutamate(2-) + Ornithine  (cytoplasm)
   Genes: ERR1022454.contigs.RAST.CDS.2752
   MetaNetX MNXR32051

6. acetylglutamate kinase, EC 2.7.2.8
   N-acetyl-L-glutamate(2-) + ATP => N-acetyl-L-gamma-glutamyl phosphate(3-) + ADP  (cytoplasm)
   Genes: ERR1022454.contigs.RAST.CDS.2751
   MetaNetX MNXR382

7. arginine decarboxylase, EC 4.1.1.19
   L-arginine + proton => agmatinium(2+) + Carbon dioxide  (cytoplasm)
   Genes: ERR1022454.contigs.RAST.CDS.3449
   MetaNetX MNXR778

8. Carbamate kinase, EC 2.7.2.2
   ATP + Carbon dioxide + Ammonium <=> ADP + Carbamoyl phosphate + 2 proton  (cytoplasm)
   Genes: ERR1022454.contigs.RAST.CDS.1358
   MetaNetX MNXR81878

9. L-Erythro-4-Hydroxyglutamate:2-Oxoglutarate Aminotransferase, EC 2.6.1.1
   2-Oxoglutarate + erythro-4-hydroxy-L-glutamate(1-) => 4-hydroxy-2-oxoglutarate(2-) + L-glutamate  (cytoplasm)
   Genes: ERR1022454.contigs.RAST.CDS.340 or ERR1022454.contigs.RAST.CDS.2529 or ERR1022454.contigs.RAST.CDS.317 or ERR1022454.contigs.RAST.CDS.2818 or ERR1022454.contigs.RAST.CDS.1952
   MetaNetX MNXR33771

10. 2-dehydro-3-deoxy-phosphogluconate aldolase, EC 4.1.2.14
   4-hydroxy-2-oxoglutarate(2-) <=> glyoxylate + Pyruvate  (cytoplasm)
   Genes: ERR1022454.contigs.RAST.CDS.2416 and ERR1022454.contigs.RAST.CDS.2416
   MetaNetX MNXR1487

11. 5-Methylthioribose-1-Phosphate Isomerase, EC 5.3.1.23
   5-Methylthio-5-deoxy-D-ribose 1-phosphate <=> 5-Methylthio-5-deoxy-D-ribulose 1-phosphate  (cytoplasm)
   Genes: ERR1022454.contigs.RAST.CDS.2709
   Rhea 19992; KEGG R04420; MetaNetX MNXR101759

12. L-ProlineNADP+ 5-oxidoreductase, EC 1.5.1.2
   Nicotinamide adenine dinucleotide phosphate + L-proline <=> 1-Pyrroline-5-carboxylate + 2 proton + Nicotinamide adenine dinucleotide phosphate - reduced  (cytoplasm)
   Genes: ERR1022454.contigs.RAST.CDS.1152
   MetaNetX MNXR7299

13. L-ProlineNAD+ 5-Oxidoreductase, EC 1.5.1.2, 1.5.99.8
   Nicotinamide adenine dinucleotide + L-proline => 1-Pyrroline-5-carboxylate + 2 proton + Nicotinamide adenine dinucleotide - reduced  (cytoplasm)
   Genes: ERR1022454.contigs.RAST.CDS.1152
   Rhea 14108; KEGG R01248; MetaNetX MNXR102303

Genes: ERR1022454.contigs.RAST.CDS.2751, ERR1022454.contigs.RAST.CDS.2750, ERR1022454.contigs.RAST.CDS.3449, ERR1022454.contigs.RAST.CDS.1358, ERR1022454.contigs.RAST.CDS.2416, ERR1022454.contigs.RAST.CDS.340, ERR1022454.contigs.RAST.CDS.2529, ERR1022454.contigs.RAST.CDS.317, ERR1022454.contigs.RAST.CDS.2818, ERR1022454.contigs.RAST.CDS.1952, ERR1022454.contigs.RAST.CDS.2391, ERR1022454.contigs.RAST.CDS.2392, ERR1022454.contigs.RAST.CDS.2709, ERR1022454.contigs.RAST.CDS.2752, ERR1022454.contigs.RAST.CDS.1152